One subsystem of The Consensus Genome-Scale Metabolic Model of Yeast (SysBioChalmers/overflow), a genome-scale metabolic model of an organism or community that the file does not name: 216 reactions and 22 genes (part 1 of 2).

- 4-diphospho-1D-myo-inositol pentakisphosphate + ATP + 2 H+ -> 4,5-bis(diphospho)-1D-myo-inositol tetrakisphosphate + ADP + H2O in the cytoplasm. 4PP-IP5 pyrophosphorylation to 4,5-PP2-IP4 (EC 2.7.4.21), encoded by COBRAProtein159. PMID 17412958.
- ATP + H+ + myo-inositol hexakisphosphate -> 5-diphospho-1D-myo-inositol pentakisphosphate + ADP in the cytoplasm. 5-diphosphoinositol-1,2,3,4,6-pentakisphosphate synthase (EC 2.7.4.21), encoded by COBRAProtein159. PMID 11956213.
- 6-diphospho-1D-myo-inositol pentakisphosphate + ATP + 2 H+ -> 5,6-bis(diphospho)-1D-myo-inositol tetrakisphosphate + ADP + H2O in the cytoplasm. 6PP-IP5 pyrophosphorylation to 5,6-PP2-IP4 (EC 2.7.4.21), encoded by COBRAProtein159. PMID 17412958.
- ATP + 5 H+ + myo-inositol 1,3,4,5,6-pentakisphosphate + 2 phosphate -> 5,6-bis(diphospho)-1D-myo-inositol tetrakisphosphate + ADP + 2 H2O in the cytoplasm. diphosphoinositol-1,3,4,6-tetrakisphosphate synthase (EC 2.7.4.21), encoded by COBRAProtein159. PMID 11956213.
- 1D-myo-inositol 1-phosphate + H2O -> myo-inositol + phosphate in the cytoplasm. myo-inositol 1-phosphatase (EC 3.1.3.25), encoded by COBRAProtein193 or COBRAProtein404. PMID 10844654.
- H+ + phosphatidate (1-16:0, 2-16:1) + CTP <-> diphosphate + CDP-diacylglycerol (1-16:0, 2-16:1) in the endoplasmic reticulum membrane. CDP-diacylglycerol synthase (1-16:0, 2-16:1), ER membrane (EC 2.7.7.41), encoded by COBRAProtein43. PMID 22345606.
- CDP-diacylglycerol (1-16:0, 2-16:1) + myo-inositol -> H+ + CMP + 1-phosphatidyl-1D-myo-inositol (1-16:0, 2-16:1) in the endoplasmic reticulum membrane. PI synthase (1-16:0, 2-16:1), ER membrane (EC 2.7.8.11), encoded by COBRAProtein896. PMID 22345606.
- H+ + phosphatidate (1-16:1, 2-16:1) + CTP <-> diphosphate + CDP-diacylglycerol (1-16:1, 2-16:1) in the endoplasmic reticulum membrane. CDP-diacylglycerol synthase (1-16:1, 2-16:1), ER membrane (EC 2.7.7.41), encoded by COBRAProtein43. PMID 22345606.
- CDP-diacylglycerol (1-16:1, 2-16:1) + myo-inositol -> H+ + CMP + 1-phosphatidyl-1D-myo-inositol (1-16:1, 2-16:1) in the endoplasmic reticulum membrane. PI synthase (1-16:1, 2-16:1), ER membrane (EC 2.7.8.11), encoded by COBRAProtein896. PMID 22345606.
- H+ + phosphatidate (1-18:0, 2-16:1) + CTP <-> diphosphate + CDP-diacylglycerol (1-18:0, 2-16:1) in the endoplasmic reticulum membrane. CDP-diacylglycerol synthase (1-18:0, 2-16:1), ER membrane (EC 2.7.7.41), encoded by COBRAProtein43. PMID 22345606.
- CDP-diacylglycerol (1-18:0, 2-16:1) + myo-inositol -> H+ + CMP + 1-phosphatidyl-1D-myo-inositol (1-18:0, 2-16:1) in the endoplasmic reticulum membrane. PI synthase (1-18:0, 2-16:1), ER membrane (EC 2.7.8.11), encoded by COBRAProtein896. PMID 22345606.
- H+ + phosphatidate (1-18:1, 2-16:1) + CTP <-> diphosphate + CDP-diacylglycerol (1-18:1, 2-16:1) in the endoplasmic reticulum membrane. CDP-diacylglycerol synthase (1-18:1, 2-16:1), ER membrane (EC 2.7.7.41), encoded by COBRAProtein43. PMID 22345606.
- CDP-diacylglycerol (1-18:1, 2-16:1) + myo-inositol -> H+ + CMP + 1-phosphatidyl-1D-myo-inositol (1-18:1, 2-16:1) in the endoplasmic reticulum membrane. PI synthase (1-18:1, 2-16:1), ER membrane (EC 2.7.8.11), encoded by COBRAProtein896. PMID 22345606.
- H+ + phosphatidate (1-16:0, 2-18:1) + CTP <-> diphosphate + CDP-diacylglycerol (1-16:0, 2-18:1) in the endoplasmic reticulum membrane. CDP-diacylglycerol synthase (1-16:0, 2-18:1), ER membrane (EC 2.7.7.41), encoded by COBRAProtein43. PMID 22345606.
- CDP-diacylglycerol (1-16:0, 2-18:1) + myo-inositol -> H+ + CMP + 1-phosphatidyl-1D-myo-inositol (1-16:0, 2-18:1) in the endoplasmic reticulum membrane. PI synthase (1-16:0, 2-18:1), ER membrane (EC 2.7.8.11), encoded by COBRAProtein896. PMID 22345606.
- H+ + phosphatidate (1-16:1, 2-18:1) + CTP <-> diphosphate + CDP-diacylglycerol (1-16:1, 2-18:1) in the endoplasmic reticulum membrane. CDP-diacylglycerol synthase (1-16:1, 2-18:1), ER membrane (EC 2.7.7.41), encoded by COBRAProtein43. PMID 22345606.
- CDP-diacylglycerol (1-16:1, 2-18:1) + myo-inositol -> H+ + CMP + 1-phosphatidyl-1D-myo-inositol (1-16:1, 2-18:1) in the endoplasmic reticulum membrane. PI synthase (1-16:1, 2-18:1), ER membrane (EC 2.7.8.11), encoded by COBRAProtein896. PMID 22345606.
- H+ + phosphatidate (1-18:0, 2-18:1) + CTP <-> diphosphate + CDP-diacylglycerol (1-18:0, 2-18:1) in the endoplasmic reticulum membrane. CDP-diacylglycerol synthase (1-18:0, 2-18:1), ER membrane (EC 2.7.7.41), encoded by COBRAProtein43. PMID 22345606.
- CDP-diacylglycerol (1-18:0, 2-18:1) + myo-inositol -> H+ + CMP + 1-phosphatidyl-1D-myo-inositol (1-18:0, 2-18:1) in the endoplasmic reticulum membrane. PI synthase (1-18:0, 2-18:1), ER membrane (EC 2.7.8.11), encoded by COBRAProtein896. PMID 22345606.
- H+ + phosphatidate (1-18:1, 2-18:1) + CTP <-> diphosphate + CDP-diacylglycerol (1-18:1, 2-18:1) in the endoplasmic reticulum membrane. CDP-diacylglycerol synthase (1-18:1, 2-18:1), ER membrane (EC 2.7.7.41), encoded by COBRAProtein43. PMID 22345606.
- CDP-diacylglycerol (1-18:1, 2-18:1) + myo-inositol -> H+ + CMP + 1-phosphatidyl-1D-myo-inositol (1-18:1, 2-18:1) in the endoplasmic reticulum membrane. PI synthase (1-18:1, 2-18:1), ER membrane (EC 2.7.8.11), encoded by COBRAProtein896. PMID 22345606.
- phosphatidate (1-16:0, 2-16:1) + CTP + H+ <-> diphosphate + CDP-diacylglycerol (1-16:0, 2-16:1) in the mitochondrial membrane. CDP-diacylglycerol synthase (1-16:0, 2-16:1), mitochondrial membrane (EC 2.7.7.41), encoded by COBRAProtein43. PMID 22345606.
- CTP + H+ + phosphatidate (1-16:1, 2-16:1) <-> diphosphate + CDP-diacylglycerol (1-16:1, 2-16:1) in the mitochondrial membrane. CDP-diacylglycerol synthase (1-16:1, 2-16:1), mitochondrial membrane (EC 2.7.7.41), encoded by COBRAProtein43. PMID 22345606.
- CTP + H+ + phosphatidate (1-18:0, 2-16:1) <-> diphosphate + CDP-diacylglycerol (1-18:0, 2-16:1) in the mitochondrial membrane. CDP-diacylglycerol synthase (1-18:0, 2-16:1), mitochondrial membrane (EC 2.7.7.41), encoded by COBRAProtein43. PMID 22345606.
- CTP + H+ + phosphatidate (1-18:1, 2-16:1) <-> diphosphate + CDP-diacylglycerol (1-18:1, 2-16:1) in the mitochondrial membrane. CDP-diacylglycerol synthase (1-18:1, 2-16:1), mitochondrial membrane (EC 2.7.7.41), encoded by COBRAProtein43. PMID 22345606.
- CTP + H+ + phosphatidate (1-16:0, 2-18:1) <-> diphosphate + CDP-diacylglycerol (1-16:0, 2-18:1) in the mitochondrial membrane. CDP-diacylglycerol synthase (1-16:0, 2-18:1), mitochondrial membrane (EC 2.7.7.41), encoded by COBRAProtein43. PMID 22345606.
- CTP + H+ + phosphatidate (1-16:1, 2-18:1) <-> diphosphate + CDP-diacylglycerol (1-16:1, 2-18:1) in the mitochondrial membrane. CDP-diacylglycerol synthase (1-16:1, 2-18:1), mitochondrial membrane (EC 2.7.7.41), encoded by COBRAProtein43. PMID 22345606.
- 1-phosphatidyl-1D-myo-inositol (1-16:0, 2-16:1) + ATP -> H+ + ADP + 1-phosphatidyl-1D-myo-inositol 4-phosphate (1-16:0, 2-16:1) in the vacuolar membrane. phosphatidylinositol 4-kinase (1-16:0, 2-16:1), vacuolar membrane (EC 2.7.1.67), encoded by COBRAProtein470. PMID 22345606.
- ATP + 1-phosphatidyl-1D-myo-inositol (1-16:1, 2-16:1) -> H+ + ADP + 1-phosphatidyl-1D-myo-inositol 4-phosphate (1-16:1, 2-16:1) in the vacuolar membrane. phosphatidylinositol 4-kinase (1-16:1, 2-16:1), vacuolar membrane (EC 2.7.1.67), encoded by COBRAProtein470. PMID 22345606.
- ATP + 1-phosphatidyl-1D-myo-inositol (1-18:0, 2-16:1) -> H+ + ADP + 1-phosphatidyl-1D-myo-inositol 4-phosphate (1-18:0, 2-16:1) in the vacuolar membrane. phosphatidylinositol 4-kinase (1-18:0, 2-16:1), vacuolar membrane (EC 2.7.1.67), encoded by COBRAProtein470. PMID 22345606.
- ATP + 1-phosphatidyl-1D-myo-inositol (1-18:1, 2-16:1) -> H+ + ADP + 1-phosphatidyl-1D-myo-inositol 4-phosphate (1-18:1, 2-16:1) in the vacuolar membrane. phosphatidylinositol 4-kinase (1-18:1, 2-16:1), vacuolar membrane (EC 2.7.1.67), encoded by COBRAProtein470. PMID 22345606.
- ATP + 1-phosphatidyl-1D-myo-inositol (1-16:0, 2-18:1) -> H+ + ADP + 1-phosphatidyl-1D-myo-inositol 4-phosphate (1-16:0, 2-18:1) in the vacuolar membrane. phosphatidylinositol 4-kinase (1-16:0, 2-18:1), vacuolar membrane (EC 2.7.1.67), encoded by COBRAProtein470. PMID 22345606.
- ATP + 1-phosphatidyl-1D-myo-inositol (1-16:1, 2-18:1) -> H+ + ADP + 1-phosphatidyl-1D-myo-inositol 4-phosphate (1-16:1, 2-18:1) in the vacuolar membrane. phosphatidylinositol 4-kinase (1-16:1, 2-18:1), vacuolar membrane (EC 2.7.1.67), encoded by COBRAProtein470. PMID 22345606.
- ATP + 1-phosphatidyl-1D-myo-inositol (1-18:0, 2-18:1) -> H+ + ADP + 1-phosphatidyl-1D-myo-inositol 4-phosphate (1-18:0, 2-18:1) in the vacuolar membrane. phosphatidylinositol 4-kinase (1-18:0, 2-18:1), vacuolar membrane (EC 2.7.1.67), encoded by COBRAProtein470. PMID 22345606.
- ATP + 1-phosphatidyl-1D-myo-inositol (1-18:1, 2-18:1) -> H+ + ADP + 1-phosphatidyl-1D-myo-inositol 4-phosphate (1-18:1, 2-18:1) in the vacuolar membrane. phosphatidylinositol 4-kinase (1-18:1, 2-18:1), vacuolar membrane (EC 2.7.1.67), encoded by COBRAProtein470. PMID 22345606.
- ATP + 1-phosphatidyl-1D-myo-inositol (1-16:0, 2-16:1) -> ADP + H+ + 1-phosphatidyl-1D-myo-inositol 4-phosphate (1-16:0, 2-16:1) in the nucleus. phosphatidylinositol 4-kinase (1-16:0, 2-16:1), nucleus (EC 2.7.1.67), encoded by COBRAProtein739. PMID 22345606.
- ATP + 1-phosphatidyl-1D-myo-inositol 4-phosphate (1-16:0, 2-16:1) -> ADP + H+ + 1-phosphatidyl-1D-myo-inositol 4,5-bisphosphate (1-16:0, 2-16:1) in the nucleus. PI 4-P 5-kinase (1-16:0, 2-16:1), nucleus (EC 2.7.1.68), encoded by COBRAProtein183. PMID 22345606.
- H2O + 1-phosphatidyl-1D-myo-inositol 4,5-bisphosphate (1-16:0, 2-16:1) -> 1D-myo-inositol 1,4,5-trisphosphate + H+ + diglyceride (1-16:0, 2-16:1) in the nucleus. PI 4,5-P2 phospholipase C (1-16:0, 2-16:1), nucleus (EC 3.1.4.11), encoded by COBRAProtein877. PMID 17382260.
- 1D-myo-inositol 1,4,5-trisphosphate + ATP + H+ -> 1D-myo-inositol 1,4,5,6-tetrakisphosphate + ADP in the nucleus. inositol-1,4,5-triphosphate 6-kinase, nucleus (EC 2.7.1.151), encoded by COBRAProtein178. PMID 11956213.
- 1D-myo-inositol 1,4,5,6-tetrakisphosphate + ATP + H+ -> ADP + myo-inositol 1,3,4,5,6-pentakisphosphate in the nucleus. inositol-1,4,5,6- tetrakisphosphate 3-kinase, nucleus (EC 2.7.1.151), encoded by COBRAProtein178. PMID 11956213.
- ATP + H+ + myo-inositol 1,3,4,5,6-pentakisphosphate -> ADP + myo-inositol hexakisphosphate in the nucleus. inositol-1,3,4,5,6-pentakisphosphate 2-kinase (EC 2.7.1.158), encoded by COBRAProtein200. PMID 10960485.
- 1D-myo-inositol 1,4,5-trisphosphate + ATP + H+ -> 1D-myo-inositol 1,3,4,5-tetrakisphosphate + ADP in the nucleus. inositol-1,4,5-trisphosphate 3-kinase, nucleus (EC 2.7.1.151), encoded by COBRAProtein178. PMID 11956213.
- 1D-myo-inositol 1,3,4,5-tetrakisphosphate + ATP + H+ -> ADP + myo-inositol 1,3,4,5,6-pentakisphosphate in the nucleus. inositol-1,3,4,5-triphosphate 6-kinase, nucleus (EC 2.7.1.151), encoded by COBRAProtein178. PMID 11956213.
- ATP + 1-phosphatidyl-1D-myo-inositol (1-16:1, 2-16:1) -> ADP + H+ + 1-phosphatidyl-1D-myo-inositol 4-phosphate (1-16:1, 2-16:1) in the nucleus. phosphatidylinositol 4-kinase (1-16:1, 2-16:1), nucleus (EC 2.7.1.67), encoded by COBRAProtein739. PMID 22345606.
- ATP + 1-phosphatidyl-1D-myo-inositol 4-phosphate (1-16:1, 2-16:1) -> ADP + H+ + 1-phosphatidyl-1D-myo-inositol 4,5-bisphosphate (1-16:1, 2-16:1) in the nucleus. PI 4-P 5-kinase (1-16:1, 2-16:1), nucleus (EC 2.7.1.68), encoded by COBRAProtein183. PMID 22345606.
- H2O + 1-phosphatidyl-1D-myo-inositol 4,5-bisphosphate (1-16:1, 2-16:1) -> 1D-myo-inositol 1,4,5-trisphosphate + H+ + diglyceride (1-16:1, 2-16:1) in the nucleus. PI 4,5-P2 phospholipase C (1-16:1, 2-16:1), nucleus (EC 3.1.4.11), encoded by COBRAProtein877. PMID 17382260.
- ATP + 1-phosphatidyl-1D-myo-inositol (1-18:0, 2-16:1) -> ADP + H+ + 1-phosphatidyl-1D-myo-inositol 4-phosphate (1-18:0, 2-16:1) in the nucleus. phosphatidylinositol 4-kinase (1-18:0, 2-16:1), nucleus (EC 2.7.1.67), encoded by COBRAProtein739. PMID 22345606.
- ATP + 1-phosphatidyl-1D-myo-inositol 4-phosphate (1-18:0, 2-16:1) -> ADP + H+ + 1-phosphatidyl-1D-myo-inositol 4,5-bisphosphate (1-18:0, 2-16:1) in the nucleus. PI 4-P 5-kinase (1-18:0, 2-16:1), nucleus (EC 2.7.1.68), encoded by COBRAProtein183. PMID 22345606.
- H2O + 1-phosphatidyl-1D-myo-inositol 4,5-bisphosphate (1-18:0, 2-16:1) -> 1D-myo-inositol 1,4,5-trisphosphate + H+ + diglyceride (1-18:0, 2-16:1) in the nucleus. PI 4,5-P2 phospholipase C (1-18:0, 2-16:1), nucleus (EC 3.1.4.11), encoded by COBRAProtein877. PMID 17382260.
- ATP + 1-phosphatidyl-1D-myo-inositol (1-18:1, 2-16:1) -> ADP + H+ + 1-phosphatidyl-1D-myo-inositol 4-phosphate (1-18:1, 2-16:1) in the nucleus. phosphatidylinositol 4-kinase (1-18:1, 2-16:1), nucleus (EC 2.7.1.67), encoded by COBRAProtein739. PMID 22345606.
- ATP + 1-phosphatidyl-1D-myo-inositol 4-phosphate (1-18:1, 2-16:1) -> ADP + H+ + 1-phosphatidyl-1D-myo-inositol 4,5-bisphosphate (1-18:1, 2-16:1) in the nucleus. PI 4-P 5-kinase (1-18:1, 2-16:1), nucleus (EC 2.7.1.68), encoded by COBRAProtein183. PMID 22345606.
- H2O + 1-phosphatidyl-1D-myo-inositol 4,5-bisphosphate (1-18:1, 2-16:1) -> 1D-myo-inositol 1,4,5-trisphosphate + H+ + diglyceride (1-18:1, 2-16:1) in the nucleus. PI 4,5-P2 phospholipase C (1-18:1, 2-16:1), nucleus (EC 3.1.4.11), encoded by COBRAProtein877. PMID 17382260.
- ATP + 1-phosphatidyl-1D-myo-inositol (1-16:0, 2-18:1) -> ADP + H+ + 1-phosphatidyl-1D-myo-inositol 4-phosphate (1-16:0, 2-18:1) in the nucleus. phosphatidylinositol 4-kinase (1-16:0, 2-18:1), nucleus (EC 2.7.1.67), encoded by COBRAProtein739. PMID 22345606.
- ATP + 1-phosphatidyl-1D-myo-inositol 4-phosphate (1-16:0, 2-18:1) -> ADP + H+ + 1-phosphatidyl-1D-myo-inositol 4,5-bisphosphate (1-16:0, 2-18:1) in the nucleus. PI 4-P 5-kinase (1-16:0, 2-18:1), nucleus (EC 2.7.1.68), encoded by COBRAProtein183. PMID 22345606.
- H2O + 1-phosphatidyl-1D-myo-inositol 4,5-bisphosphate (1-16:0, 2-18:1) -> 1D-myo-inositol 1,4,5-trisphosphate + H+ + diglyceride (1-16:0, 2-18:1) in the nucleus. PI 4,5-P2 phospholipase C (1-16:0, 2-18:1), nucleus (EC 3.1.4.11), encoded by COBRAProtein877. PMID 17382260.
- ATP + 1-phosphatidyl-1D-myo-inositol (1-16:1, 2-18:1) -> ADP + H+ + 1-phosphatidyl-1D-myo-inositol 4-phosphate (1-16:1, 2-18:1) in the nucleus. phosphatidylinositol 4-kinase (1-16:1, 2-18:1), nucleus (EC 2.7.1.67), encoded by COBRAProtein739. PMID 22345606.
- ATP + 1-phosphatidyl-1D-myo-inositol 4-phosphate (1-16:1, 2-18:1) -> ADP + H+ + 1-phosphatidyl-1D-myo-inositol 4,5-bisphosphate (1-16:1, 2-18:1) in the nucleus. PI 4-P 5-kinase (1-16:1, 2-18:1), nucleus (EC 2.7.1.68), encoded by COBRAProtein183. PMID 22345606.
- H2O + 1-phosphatidyl-1D-myo-inositol 4,5-bisphosphate (1-16:1, 2-18:1) -> 1D-myo-inositol 1,4,5-trisphosphate + H+ + diglyceride (1-16:1, 2-18:1) in the nucleus. PI 4,5-P2 phospholipase C (1-16:1, 2-18:1), nucleus (EC 3.1.4.11), encoded by COBRAProtein877. PMID 17382260.
- ATP + 1-phosphatidyl-1D-myo-inositol (1-18:0, 2-18:1) -> ADP + H+ + 1-phosphatidyl-1D-myo-inositol 4-phosphate (1-18:0, 2-18:1) in the nucleus. phosphatidylinositol 4-kinase (1-18:0, 2-18:1), nucleus (EC 2.7.1.67), encoded by COBRAProtein739. PMID 22345606.
- ATP + 1-phosphatidyl-1D-myo-inositol 4-phosphate (1-18:0, 2-18:1) -> ADP + H+ + 1-phosphatidyl-1D-myo-inositol 4,5-bisphosphate (1-18:0, 2-18:1) in the nucleus. PI 4-P 5-kinase (1-18:0, 2-18:1), nucleus (EC 2.7.1.68), encoded by COBRAProtein183. PMID 22345606.
- H2O + 1-phosphatidyl-1D-myo-inositol 4,5-bisphosphate (1-18:0, 2-18:1) -> 1D-myo-inositol 1,4,5-trisphosphate + H+ + diglyceride (1-18:0, 2-18:1) in the nucleus. PI 4,5-P2 phospholipase C (1-18:0, 2-18:1), nucleus (EC 3.1.4.11), encoded by COBRAProtein877. PMID 17382260.
- ATP + 1-phosphatidyl-1D-myo-inositol (1-18:1, 2-18:1) -> ADP + H+ + 1-phosphatidyl-1D-myo-inositol 4-phosphate (1-18:1, 2-18:1) in the nucleus. phosphatidylinositol 4-kinase (1-18:1, 2-18:1), nucleus (EC 2.7.1.67), encoded by COBRAProtein739. PMID 22345606.
- ATP + 1-phosphatidyl-1D-myo-inositol 4-phosphate (1-18:1, 2-18:1) -> ADP + H+ + 1-phosphatidyl-1D-myo-inositol 4,5-bisphosphate (1-18:1, 2-18:1) in the nucleus. PI 4-P 5-kinase (1-18:1, 2-18:1), nucleus (EC 2.7.1.68), encoded by COBRAProtein183. PMID 22345606.
- H2O + 1-phosphatidyl-1D-myo-inositol 4,5-bisphosphate (1-18:1, 2-18:1) -> 1D-myo-inositol 1,4,5-trisphosphate + H+ + diglyceride (1-18:1, 2-18:1) in the nucleus. PI 4,5-P2 phospholipase C (1-18:1, 2-18:1), nucleus (EC 3.1.4.11), encoded by COBRAProtein877. PMID 17382260.
- 1-phosphatidyl-1D-myo-inositol (1-16:0, 2-16:1) + ATP -> H+ + ADP + 1-phosphatidyl-1D-myo-inositol 3-phosphate (1-16:0, 2-16:1) in the vacuolar membrane. phosphatidylinositol 3-kinase (1-16:0, 2-16:1), vacuolar membrane (EC 2.7.1.137, 2.7.11.1), encoded by COBRAProtein58 and COBRAProtein618. PMID 22345606.
- ATP + 1-phosphatidyl-1D-myo-inositol 3-phosphate (1-16:0, 2-16:1) -> H+ + ADP + 1-phosphatidyl-1D-myo-inositol 3,5-bisphosphate (1-16:0, 2-16:1) in the vacuolar membrane. PI 3-P 5-kinase (1-16:0, 2-16:1), vacuolar membrane (EC 2.7.1.150), encoded by COBRAProtein297. PMID 22345606.
- ATP + 1-phosphatidyl-1D-myo-inositol (1-16:1, 2-16:1) -> H+ + ADP + 1-phosphatidyl-1D-myo-inositol 3-phosphate (1-16:1, 2-16:1) in the vacuolar membrane. phosphatidylinositol 3-kinase (1-16:1, 2-16:1), vacuolar membrane (EC 2.7.1.137, 2.7.11.1), encoded by COBRAProtein58 and COBRAProtein618. PMID 22345606.
- ATP + 1-phosphatidyl-1D-myo-inositol 3-phosphate (1-16:1, 2-16:1) -> H+ + ADP + 1-phosphatidyl-1D-myo-inositol 3,5-bisphosphate (1-16:1, 2-16:1) in the vacuolar membrane. PI 3-P 5-kinase (1-16:1, 2-16:1), vacuolar membrane (EC 2.7.1.150), encoded by COBRAProtein297. PMID 22345606.
- ATP + 1-phosphatidyl-1D-myo-inositol (1-18:0, 2-16:1) -> H+ + ADP + 1-phosphatidyl-1D-myo-inositol 3-phosphate (1-18:0, 2-16:1) in the vacuolar membrane. phosphatidylinositol 3-kinase (1-18:0, 2-16:1), vacuolar membrane (EC 2.7.1.137, 2.7.11.1), encoded by COBRAProtein58 and COBRAProtein618. PMID 22345606.
- ATP + 1-phosphatidyl-1D-myo-inositol 3-phosphate (1-18:0, 2-16:1) -> H+ + ADP + 1-phosphatidyl-1D-myo-inositol 3,5-bisphosphate (1-18:0, 2-16:1) in the vacuolar membrane. PI 3-P 5-kinase (1-18:0, 2-16:1), vacuolar membrane (EC 2.7.1.150), encoded by COBRAProtein297. PMID 22345606.
- ATP + 1-phosphatidyl-1D-myo-inositol (1-18:1, 2-16:1) -> H+ + ADP + 1-phosphatidyl-1D-myo-inositol 3-phosphate (1-18:1, 2-16:1) in the vacuolar membrane. phosphatidylinositol 3-kinase (1-18:1, 2-16:1), vacuolar membrane (EC 2.7.1.137, 2.7.11.1), encoded by COBRAProtein58 and COBRAProtein618. PMID 22345606.
- ATP + 1-phosphatidyl-1D-myo-inositol 3-phosphate (1-18:1, 2-16:1) -> H+ + ADP + 1-phosphatidyl-1D-myo-inositol 3,5-bisphosphate (1-18:1, 2-16:1) in the vacuolar membrane. PI 3-P 5-kinase (1-18:1, 2-16:1), vacuolar membrane (EC 2.7.1.150), encoded by COBRAProtein297. PMID 22345606.
- ATP + 1-phosphatidyl-1D-myo-inositol (1-16:0, 2-18:1) -> H+ + ADP + 1-phosphatidyl-1D-myo-inositol 3-phosphate (1-16:0, 2-18:1) in the vacuolar membrane. phosphatidylinositol 3-kinase (1-16:0, 2-18:1), vacuolar membrane (EC 2.7.1.137, 2.7.11.1), encoded by COBRAProtein58 and COBRAProtein618. PMID 22345606.
- ATP + 1-phosphatidyl-1D-myo-inositol 3-phosphate (1-16:0, 2-18:1) -> H+ + ADP + 1-phosphatidyl-1D-myo-inositol 3,5-bisphosphate (1-16:0, 2-18:1) in the vacuolar membrane. PI 3-P 5-kinase (1-16:0, 2-18:1), vacuolar membrane (EC 2.7.1.150), encoded by COBRAProtein297. PMID 22345606.
- ATP + 1-phosphatidyl-1D-myo-inositol (1-16:1, 2-18:1) -> H+ + ADP + 1-phosphatidyl-1D-myo-inositol 3-phosphate (1-16:1, 2-18:1) in the vacuolar membrane. phosphatidylinositol 3-kinase (1-16:1, 2-18:1), vacuolar membrane (EC 2.7.1.137, 2.7.11.1), encoded by COBRAProtein58 and COBRAProtein618. PMID 22345606.
- ATP + 1-phosphatidyl-1D-myo-inositol 3-phosphate (1-16:1, 2-18:1) -> H+ + ADP + 1-phosphatidyl-1D-myo-inositol 3,5-bisphosphate (1-16:1, 2-18:1) in the vacuolar membrane. PI 3-P 5-kinase (1-16:1, 2-18:1), vacuolar membrane (EC 2.7.1.150), encoded by COBRAProtein297. PMID 22345606.
- ATP + 1-phosphatidyl-1D-myo-inositol (1-18:0, 2-18:1) -> H+ + ADP + 1-phosphatidyl-1D-myo-inositol 3-phosphate (1-18:0, 2-18:1) in the vacuolar membrane. phosphatidylinositol 3-kinase (1-18:0, 2-18:1), vacuolar membrane (EC 2.7.1.137, 2.7.11.1), encoded by COBRAProtein58 and COBRAProtein618. PMID 22345606.
- ATP + 1-phosphatidyl-1D-myo-inositol 3-phosphate (1-18:0, 2-18:1) -> H+ + ADP + 1-phosphatidyl-1D-myo-inositol 3,5-bisphosphate (1-18:0, 2-18:1) in the vacuolar membrane. PI 3-P 5-kinase (1-18:0, 2-18:1), vacuolar membrane (EC 2.7.1.150), encoded by COBRAProtein297. PMID 22345606.
- ATP + 1-phosphatidyl-1D-myo-inositol (1-18:1, 2-18:1) -> H+ + ADP + 1-phosphatidyl-1D-myo-inositol 3-phosphate (1-18:1, 2-18:1) in the vacuolar membrane. phosphatidylinositol 3-kinase (1-18:1, 2-18:1), vacuolar membrane (EC 2.7.1.137, 2.7.11.1), encoded by COBRAProtein58 and COBRAProtein618. PMID 22345606.
- ATP + 1-phosphatidyl-1D-myo-inositol 3-phosphate (1-18:1, 2-18:1) -> H+ + ADP + 1-phosphatidyl-1D-myo-inositol 3,5-bisphosphate (1-18:1, 2-18:1) in the vacuolar membrane. PI 3-P 5-kinase (1-18:1, 2-18:1), vacuolar membrane (EC 2.7.1.150), encoded by COBRAProtein297. PMID 22345606.
- H2O + 1-phosphatidyl-1D-myo-inositol 4,5-bisphosphate (1-16:0, 2-16:1) -> H+ + diglyceride (1-16:0, 2-16:1) + 1D-myo-inositol 1,4,5-trisphosphate in the cytoplasm. PI 4,5-P2 phospholipase C (1-16:0, 2-16:1), cytoplasm (EC 3.1.4.11), encoded by COBRAProtein877. PMID 17382260.
- H2O + 1-phosphatidyl-1D-myo-inositol 4,5-bisphosphate (1-16:1, 2-16:1) -> H+ + 1D-myo-inositol 1,4,5-trisphosphate + diglyceride (1-16:1, 2-16:1) in the cytoplasm. PI 4,5-P2 phospholipase C (1-16:1, 2-16:1), cytoplasm (EC 3.1.4.11), encoded by COBRAProtein877. PMID 17382260.
- H2O + 1-phosphatidyl-1D-myo-inositol 4,5-bisphosphate (1-18:0, 2-16:1) -> H+ + 1D-myo-inositol 1,4,5-trisphosphate + diglyceride (1-18:0, 2-16:1) in the cytoplasm. PI 4,5-P2 phospholipase C (1-18:0, 2-16:1), cytoplasm (EC 3.1.4.11), encoded by COBRAProtein877. PMID 17382260.
- H2O + 1-phosphatidyl-1D-myo-inositol 4,5-bisphosphate (1-18:1, 2-16:1) -> H+ + 1D-myo-inositol 1,4,5-trisphosphate + diglyceride (1-18:1, 2-16:1) in the cytoplasm. PI 4,5-P2 phospholipase C (1-18:1, 2-16:1), cytoplasm (EC 3.1.4.11), encoded by COBRAProtein877. PMID 17382260.
- H2O + 1-phosphatidyl-1D-myo-inositol 4,5-bisphosphate (1-16:0, 2-18:1) -> H+ + 1D-myo-inositol 1,4,5-trisphosphate + diglyceride (1-16:0, 2-18:1) in the cytoplasm. PI 4,5-P2 phospholipase C (1-16:0, 2-18:1), cytoplasm (EC 3.1.4.11), encoded by COBRAProtein877. PMID 17382260.
- H2O + 1-phosphatidyl-1D-myo-inositol 4,5-bisphosphate (1-16:1, 2-18:1) -> H+ + 1D-myo-inositol 1,4,5-trisphosphate + diglyceride (1-16:1, 2-18:1) in the cytoplasm. PI 4,5-P2 phospholipase C (1-16:1, 2-18:1), cytoplasm (EC 3.1.4.11), encoded by COBRAProtein877. PMID 17382260.
- H2O + 1-phosphatidyl-1D-myo-inositol 4,5-bisphosphate (1-18:0, 2-18:1) -> H+ + 1D-myo-inositol 1,4,5-trisphosphate + diglyceride (1-18:0, 2-18:1) in the cytoplasm. PI 4,5-P2 phospholipase C (1-18:0, 2-18:1), cytoplasm (EC 3.1.4.11), encoded by COBRAProtein877. PMID 17382260.
- H2O + 1-phosphatidyl-1D-myo-inositol 4,5-bisphosphate (1-18:1, 2-18:1) -> H+ + 1D-myo-inositol 1,4,5-trisphosphate + diglyceride (1-18:1, 2-18:1) in the cytoplasm. PI 4,5-P2 phospholipase C (1-18:1, 2-18:1), cytoplasm (EC 3.1.4.11), encoded by COBRAProtein877. PMID 17382260.
- H2O + 1-phosphatidyl-1D-myo-inositol 3-phosphate (1-16:0, 2-16:1) -> phosphate + 1-phosphatidyl-1D-myo-inositol (1-16:0, 2-16:1) in the endoplasmic reticulum membrane. PI 3-P phosphatase (1-16:0, 2-16:1), ER membrane (EC 3.1.3.-), encoded by COBRAProtein554. PMID 22345606.
- H2O + 1-phosphatidyl-1D-myo-inositol 3-phosphate (1-16:1, 2-16:1) -> phosphate + 1-phosphatidyl-1D-myo-inositol (1-16:1, 2-16:1) in the endoplasmic reticulum membrane. PI 3-P phosphatase (1-16:1, 2-16:1), ER membrane (EC 3.1.3.-), encoded by COBRAProtein554. PMID 22345606.
- H2O + 1-phosphatidyl-1D-myo-inositol 3-phosphate (1-18:0, 2-16:1) -> phosphate + 1-phosphatidyl-1D-myo-inositol (1-18:0, 2-16:1) in the endoplasmic reticulum membrane. PI 3-P phosphatase (1-18:0, 2-16:1), ER membrane (EC 3.1.3.-), encoded by COBRAProtein554. PMID 22345606.
- H2O + 1-phosphatidyl-1D-myo-inositol 3-phosphate (1-18:1, 2-16:1) -> phosphate + 1-phosphatidyl-1D-myo-inositol (1-18:1, 2-16:1) in the endoplasmic reticulum membrane. PI 3-P phosphatase (1-18:1, 2-16:1), ER membrane (EC 3.1.3.-), encoded by COBRAProtein554. PMID 22345606.
- H2O + 1-phosphatidyl-1D-myo-inositol 3-phosphate (1-16:0, 2-18:1) -> phosphate + 1-phosphatidyl-1D-myo-inositol (1-16:0, 2-18:1) in the endoplasmic reticulum membrane. PI 3-P phosphatase (1-16:0, 2-18:1), ER membrane (EC 3.1.3.-), encoded by COBRAProtein554. PMID 22345606.
- H2O + 1-phosphatidyl-1D-myo-inositol 3-phosphate (1-16:1, 2-18:1) -> phosphate + 1-phosphatidyl-1D-myo-inositol (1-16:1, 2-18:1) in the endoplasmic reticulum membrane. PI 3-P phosphatase (1-16:1, 2-18:1), ER membrane (EC 3.1.3.-), encoded by COBRAProtein554. PMID 22345606.
- H2O + 1-phosphatidyl-1D-myo-inositol 3-phosphate (1-18:0, 2-18:1) -> phosphate + 1-phosphatidyl-1D-myo-inositol (1-18:0, 2-18:1) in the endoplasmic reticulum membrane. PI 3-P phosphatase (1-18:0, 2-18:1), ER membrane (EC 3.1.3.-), encoded by COBRAProtein554. PMID 22345606.
- H2O + 1-phosphatidyl-1D-myo-inositol 3-phosphate (1-18:1, 2-18:1) -> phosphate + 1-phosphatidyl-1D-myo-inositol (1-18:1, 2-18:1) in the endoplasmic reticulum membrane. PI 3-P phosphatase (1-18:1, 2-18:1), ER membrane (EC 3.1.3.-), encoded by COBRAProtein554. PMID 22345606.
- H2O + 1-phosphatidyl-1D-myo-inositol 3-phosphate (1-16:0, 2-16:1) -> phosphate + 1-phosphatidyl-1D-myo-inositol (1-16:0, 2-16:1) in the Golgi membrane. PI 3-P phosphatase (1-16:0, 2-16:1), Golgi membrane (EC 3.1.3.-), encoded by COBRAProtein554. PMID 22345606.
- 1-phosphatidyl-1D-myo-inositol (1-16:0, 2-16:1) + ATP -> H+ + ADP + 1-phosphatidyl-1D-myo-inositol 4-phosphate (1-16:0, 2-16:1) in the Golgi membrane. phosphatidylinositol 4-kinase (1-16:0, 2-16:1), Golgi membrane (EC 2.7.1.67), encoded by COBRAProtein211 and COBRAProtein739. PMID 22345606.
- H2O + 1-phosphatidyl-1D-myo-inositol 4-phosphate (1-16:0, 2-16:1) -> phosphate + 1-phosphatidyl-1D-myo-inositol (1-16:0, 2-16:1) in the Golgi membrane. PI 4-P phosphatase (1-16:0, 2-16:1), Golgi membrane (EC 3.1.3.-), encoded by COBRAProtein554. PMID 22345606.
- H2O + 1-phosphatidyl-1D-myo-inositol 3-phosphate (1-16:1, 2-16:1) -> phosphate + 1-phosphatidyl-1D-myo-inositol (1-16:1, 2-16:1) in the Golgi membrane. PI 3-P phosphatase (1-16:1, 2-16:1), Golgi membrane (EC 3.1.3.-), encoded by COBRAProtein554. PMID 22345606.
- ATP + 1-phosphatidyl-1D-myo-inositol (1-16:1, 2-16:1) -> H+ + ADP + 1-phosphatidyl-1D-myo-inositol 4-phosphate (1-16:1, 2-16:1) in the Golgi membrane. phosphatidylinositol 4-kinase (1-16:1, 2-16:1), Golgi membrane (EC 2.7.1.67), encoded by COBRAProtein211 and COBRAProtein739. PMID 22345606.
- H2O + 1-phosphatidyl-1D-myo-inositol 4-phosphate (1-16:1, 2-16:1) -> phosphate + 1-phosphatidyl-1D-myo-inositol (1-16:1, 2-16:1) in the Golgi membrane. PI 4-P phosphatase (1-16:1, 2-16:1), Golgi membrane (EC 3.1.3.-), encoded by COBRAProtein554. PMID 22345606.
- H2O + 1-phosphatidyl-1D-myo-inositol 3-phosphate (1-18:0, 2-16:1) -> phosphate + 1-phosphatidyl-1D-myo-inositol (1-18:0, 2-16:1) in the Golgi membrane. PI 3-P phosphatase (1-18:0, 2-16:1), Golgi membrane (EC 3.1.3.-), encoded by COBRAProtein554. PMID 22345606.
- ATP + 1-phosphatidyl-1D-myo-inositol (1-18:0, 2-16:1) -> H+ + ADP + 1-phosphatidyl-1D-myo-inositol 4-phosphate (1-18:0, 2-16:1) in the Golgi membrane. phosphatidylinositol 4-kinase (1-18:0, 2-16:1), Golgi membrane (EC 2.7.1.67), encoded by COBRAProtein211 and COBRAProtein739. PMID 22345606.
- H2O + 1-phosphatidyl-1D-myo-inositol 4-phosphate (1-18:0, 2-16:1) -> phosphate + 1-phosphatidyl-1D-myo-inositol (1-18:0, 2-16:1) in the Golgi membrane. PI 4-P phosphatase (1-18:0, 2-16:1), Golgi membrane (EC 3.1.3.-), encoded by COBRAProtein554. PMID 22345606.
- H2O + 1-phosphatidyl-1D-myo-inositol 3-phosphate (1-18:1, 2-16:1) -> phosphate + 1-phosphatidyl-1D-myo-inositol (1-18:1, 2-16:1) in the Golgi membrane. PI 3-P phosphatase (1-18:1, 2-16:1), Golgi membrane (EC 3.1.3.-), encoded by COBRAProtein554. PMID 22345606.
- ATP + 1-phosphatidyl-1D-myo-inositol (1-18:1, 2-16:1) -> H+ + ADP + 1-phosphatidyl-1D-myo-inositol 4-phosphate (1-18:1, 2-16:1) in the Golgi membrane. phosphatidylinositol 4-kinase (1-18:1, 2-16:1), Golgi membrane (EC 2.7.1.67), encoded by COBRAProtein211 and COBRAProtein739. PMID 22345606.
- H2O + 1-phosphatidyl-1D-myo-inositol 4-phosphate (1-18:1, 2-16:1) -> phosphate + 1-phosphatidyl-1D-myo-inositol (1-18:1, 2-16:1) in the Golgi membrane. PI 4-P phosphatase (1-18:1, 2-16:1), Golgi membrane (EC 3.1.3.-), encoded by COBRAProtein554. PMID 22345606.
- H2O + 1-phosphatidyl-1D-myo-inositol 3-phosphate (1-16:0, 2-18:1) -> phosphate + 1-phosphatidyl-1D-myo-inositol (1-16:0, 2-18:1) in the Golgi membrane. PI 3-P phosphatase (1-16:0, 2-18:1), Golgi membrane (EC 3.1.3.-), encoded by COBRAProtein554. PMID 22345606.
- ATP + 1-phosphatidyl-1D-myo-inositol (1-16:0, 2-18:1) -> H+ + ADP + 1-phosphatidyl-1D-myo-inositol 4-phosphate (1-16:0, 2-18:1) in the Golgi membrane. phosphatidylinositol 4-kinase (1-16:0, 2-18:1), Golgi membrane (EC 2.7.1.67), encoded by COBRAProtein211 and COBRAProtein739. PMID 22345606.
- H2O + 1-phosphatidyl-1D-myo-inositol 4-phosphate (1-16:0, 2-18:1) -> phosphate + 1-phosphatidyl-1D-myo-inositol (1-16:0, 2-18:1) in the Golgi membrane. PI 4-P phosphatase (1-16:0, 2-18:1), Golgi membrane (EC 3.1.3.-), encoded by COBRAProtein554. PMID 22345606.
- H2O + 1-phosphatidyl-1D-myo-inositol 3-phosphate (1-16:1, 2-18:1) -> phosphate + 1-phosphatidyl-1D-myo-inositol (1-16:1, 2-18:1) in the Golgi membrane. PI 3-P phosphatase (1-16:1, 2-18:1), Golgi membrane (EC 3.1.3.-), encoded by COBRAProtein554. PMID 22345606.
- ATP + 1-phosphatidyl-1D-myo-inositol (1-16:1, 2-18:1) -> H+ + ADP + 1-phosphatidyl-1D-myo-inositol 4-phosphate (1-16:1, 2-18:1) in the Golgi membrane. phosphatidylinositol 4-kinase (1-16:1, 2-18:1), Golgi membrane (EC 2.7.1.67), encoded by COBRAProtein211 and COBRAProtein739. PMID 22345606.
- H2O + 1-phosphatidyl-1D-myo-inositol 4-phosphate (1-16:1, 2-18:1) -> phosphate + 1-phosphatidyl-1D-myo-inositol (1-16:1, 2-18:1) in the Golgi membrane. PI 4-P phosphatase (1-16:1, 2-18:1), Golgi membrane (EC 3.1.3.-), encoded by COBRAProtein554. PMID 22345606.

Subsystem: Phosphatidylinositol signaling system